Pathway: Aminoacyl-tRNA biosynthesis - Francisella tularensis subsp. tularensis FSC198
KEGG pathway ftf00970
Organism: Francisella tularensis subsp. tularensis FSC198 (Prokaryotes > Bacteria > other Gammaproteobacteria > Francisella)
Genes are placed on KEGG's reference pathway by orthology. The organism may not use every step.
Class: Genetic Information Processing > Translation

Reactions
  L-Tyrosine => L-Tyrosyl-tRNA(Tyr). ATP + L-Tyrosine + tRNA(Tyr) <=> AMP + Diphosphate + L-Tyrosyl-tRNA(Tyr) (R02918, EC 6.1.1.1). Catalysed by tyrosyl-tRNA synthetase: tyrS (FTF0691).
  L-Alanine => L-Alanyl-tRNA. ATP + L-Alanine + tRNA(Ala) <=> AMP + Diphosphate + L-Alanyl-tRNA (R03038, EC 6.1.1.7). Catalysed by alanyl-tRNA synthetase: alaS (FTF1096c).
  L-Arginine => L-Arginyl-tRNA(Arg). ATP + L-Arginine + tRNA(Arg) <=> AMP + Diphosphate + L-Arginyl-tRNA(Arg) (R03646, EC 6.1.1.19). Catalysed by arginyl-tRNA synthetase: argS (FTF0466c).
  L-Asparaginyl-tRNA(Asn) => L-Aspartyl-tRNA(Asn). L-Asparaginyl-tRNA(Asn) + L-Glutamate + Orthophosphate + ADP <=> L-Aspartyl-tRNA(Asn) + L-Glutamine + ATP + H2O (R04212, EC 6.3.5.6). Catalysed by aspartyl-tRNA(Asn)/glutamyl-tRNA(Gln) amidotransferase subunit A: gatA (FTF0020); aspartyl-tRNA(Asn)/glutamyl-tRNA(Gln) amidotransferase subunit B: gatB (FTF0021); aspartyl-tRNA(Asn)/glutamyl-tRNA(Gln) amidotransferase subunit C: gatC (FTF0019).
  L-Cysteine => L-Cysteinyl-tRNA(Cys). ATP + L-Cysteine + tRNA(Cys) <=> AMP + Diphosphate + L-Cysteinyl-tRNA(Cys) (R03650, EC 6.1.1.16). Catalysed by cysteinyl-tRNA synthetase: cysS (FTF1616).
  L-Glutamine => Glutaminyl-tRNA. ATP + L-Glutamine + tRNA(Gln) <=> AMP + Diphosphate + Glutaminyl-tRNA (R03652, EC 6.1.1.18). Catalysed by glutaminyl-tRNA synthetase: glnS (FTF0448c).
  Glutaminyl-tRNA => L-Glutamyl-tRNA(Gln). Glutaminyl-tRNA + L-Glutamate + Orthophosphate + ADP <=> L-Glutamyl-tRNA(Gln) + L-Glutamine + ATP + H2O (R03905, EC 6.3.5.7). Catalysed by aspartyl-tRNA(Asn)/glutamyl-tRNA(Gln) amidotransferase subunit A: gatA; aspartyl-tRNA(Asn)/glutamyl-tRNA(Gln) amidotransferase subunit B: gatB; aspartyl-tRNA(Asn)/glutamyl-tRNA(Gln) amidotransferase subunit C: gatC.
  Glycine => Glycyl-tRNA(Gly). ATP + Glycine + tRNA(Gly) <=> AMP + Diphosphate + Glycyl-tRNA(Gly) (R03654, EC 6.1.1.14). Catalysed by glycyl-tRNA synthetase alpha chain: glyQ (FTF0419); glycyl-tRNA synthetase beta chain: glyS (FTF0764).
  L-Histidine => L-Histidyl-tRNA(His). ATP + L-Histidine + tRNA(His) <=> AMP + Diphosphate + L-Histidyl-tRNA(His) (R03655, EC 6.1.1.21). Catalysed by histidyl-tRNA synthetase: hisS (FTF0052).
  L-Isoleucine => L-Isoleucyl-tRNA(Ile). ATP + L-Isoleucine + tRNA(Ile) <=> AMP + Diphosphate + L-Isoleucyl-tRNA(Ile) (R03656, EC 6.1.1.5). Catalysed by isoleucyl-tRNA synthetase: ileS (FTF0915c).
  L-Leucine => L-Leucyl-tRNA. ATP + L-Leucine + tRNA(Leu) <=> AMP + Diphosphate + L-Leucyl-tRNA (R03657, EC 6.1.1.4). Catalysed by leucyl-tRNA synthetase: leuS (FTF0990).
  L-Lysine => L-Lysyl-tRNA. ATP + L-Lysine + tRNA(Lys) <=> AMP + Diphosphate + L-Lysyl-tRNA (R03658, EC 6.1.1.6). Catalysed by lysyl-tRNA synthetase, class II: lysU (FTF0192).
  L-Methionine => L-Methionyl-tRNA. ATP + L-Methionine + tRNA(Met) <=> AMP + Diphosphate + L-Methionyl-tRNA (R03659, EC 6.1.1.10). Catalysed by methionyl-tRNA synthetase: metG (FTF1290).
  L-Methionyl-tRNA + 10-Formyltetrahydrofolate <=> Tetrahydrofolate + N-Formylmethionyl-tRNA (R03940, EC 2.1.2.9). Catalysed by methionyl-tRNA formyltransferase: fmt (FTF0925).
  L-Phenylalanine => L-Phenylalanyl-tRNA(Phe). ATP + L-Phenylalanine + tRNA(Phe) <=> AMP + Diphosphate + L-Phenylalanyl-tRNA(Phe) (R03660, EC 6.1.1.20). Catalysed by phenylalanyl-tRNA synthetase alpha chain: pheS (FTF1003c); phenylalanyl-tRNA synthetase beta chain: pheT (FTF1002c).
  L-Proline => L-Prolyl-tRNA(Pro). ATP + L-Proline + tRNA(Pro) <=> AMP + Diphosphate + L-Prolyl-tRNA(Pro) (R03661, EC 6.1.1.15). Catalysed by prolyl-tRNA synthetase: proS (FTF1412).
  L-Serine => L-Seryl-tRNA(Ser). ATP + L-Serine + tRNA(Ser) <=> AMP + Diphosphate + L-Seryl-tRNA(Ser) (R03662, EC 6.1.1.11). Catalysed by seryl-tRNA synthetase: serS (FTF1330).
  L-Threonine => L-Threonyl-tRNA(Thr). ATP + L-Threonine + tRNA(Thr) <=> AMP + Diphosphate + L-Threonyl-tRNA(Thr) (R03663, EC 6.1.1.3). Catalysed by threonyl-tRNA synthetase: thrS (FTF0817).
  L-Tryptophan => L-Tryptophanyl-tRNA(Trp). ATP + L-Tryptophan + tRNA(Trp) <=> AMP + Diphosphate + L-Tryptophanyl-tRNA(Trp) (R03664, EC 6.1.1.2). Catalysed by tryptophanyl-tRNA synthetase: trpS (FTF1488).
  L-Valine => L-Valyl-tRNA(Val). ATP + L-Valine + tRNA(Val) <=> AMP + Diphosphate + L-Valyl-tRNA(Val) (R03665, EC 6.1.1.9). Catalysed by valyl-tRNA synthetase: valS (FTF0299).
  L-Aspartate => L-Aspartyl-tRNA(Asp). tRNA(Asp) + L-Aspartate + ATP <=> L-Aspartyl-tRNA(Asp) + Diphosphate + AMP (R05577, EC 6.1.1.12). Catalysed by aspartyl-tRNA synthetase: aspS (FTF0007).
  L-Glutamate => L-Glutamyl-tRNA(Glu). tRNA(Glu) + L-Glutamate + ATP <=> L-Glutamyl-tRNA(Glu) + Diphosphate + AMP (R05578, EC 6.1.1.17). Catalysed by glutamyl-tRNA synthetase: gltX (FTF0307).
  L-Serine => L-Seryl-tRNA(Sec). ATP + L-Serine + tRNA(Sec) <=> AMP + Diphosphate + L-Seryl-tRNA(Sec) (R08218, EC 6.1.1.11). Catalysed by seryl-tRNA synthetase: serS.

Other genes on the map
  tRNA-Ala_(TGC) (tRNA-Ala-1): tRNA-Ala [K14218]
  tRNA-Ala_(TGC) (tRNA-Ala-3): tRNA-Ala [K14218]
  tRNA-Ala_(TGC) (tRNA-Ala-2): tRNA-Ala [K14218]
  tRNA-Arg_(ACG) (tRNA-Arg-2): tRNA-Arg [K14219]
  tRNA-Arg_(TCT) (tRNA-Arg-1): tRNA-Arg [K14219]
  tRNA-Arg_(CCG) (tRNA-Arg-3): tRNA-Arg [K14219]
  tRNA-Asn_(GTT) (tRNA-Asn): tRNA-Asn [K14220]
  tRNA-Asp_(GTC) (tRNA-Asp): tRNA-Asp [K14221]
  tRNA-Cys_(GCA) (tRNA-Cys): tRNA-Cys [K14222]
  tRNA-Gln_(TTG) (tRNA-Gln): tRNA-Gln [K14223]
  tRNA-Glu_(TTC) (tRNA-Glu): tRNA-Glu [K14224]
  tRNA-Gly_(GCC) (tRNA-Gly-2): tRNA-Gly [K14225]
  tRNA-Gly_(GCC) (tRNA-Gly-3): tRNA-Gly [K14225]
  tRNA-Gly_(TCC) (tRNA-Gly-1): tRNA-Gly [K14225]
  tRNA-His_(GTG) (tRNA-His): tRNA-His [K14226]
  tRNA-Ile_(GAT) (tRNA-Ile-1): tRNA-Ile [K14227]
  tRNA-Ile_(GAT) (tRNA-Ile-2): tRNA-Ile [K14227]
  tRNA-Ile_(GAT) (tRNA-Ile-3): tRNA-Ile [K14227]
  tRNA-Leu_(TAA) (tRNA-Leu-3): tRNA-Leu [K14228]
  tRNA-Leu_(CAA) (tRNA-Leu-4): tRNA-Leu [K14228]
  tRNA-Leu_(TAG) (tRNA-Leu-2): tRNA-Leu [K14228]
  tRNA-Leu_(GAG) (tRNA-Leu-1): tRNA-Leu [K14228]
  tRNA-Lys_(TTT) (tRNA-Lys): tRNA-Lys [K14229]
  tRNA-Met_(CAT) (tRNA-Met-2): tRNA-Met [K14230]
  tRNA-Met_(CAT) (tRNA-Met-3): tRNA-Met [K14230]
  tRNA-Met_(CAT) (tRNA-Met-1): tRNA-Met [K14230]
  tRNA-Phe_(GAA) (tRNA-Phe): tRNA-Phe [K14231]
  tRNA-Pro_(TGG) (tRNA-Pro): tRNA-Pro [K14232]
  tRNA-Ser_(GCT) (tRNA-Ser-3): tRNA-Ser [K14233]
  tRNA-Ser_(TGA) (tRNA-Ser-1): tRNA-Ser [K14233]
  tRNA-Ser_(GGA) (tRNA-Ser-2): tRNA-Ser [K14233]
  tRNA-Thr_(GGT) (tRNA-Thr-1): tRNA-Thr [K14234]
  tRNA-Thr_(TGT) (tRNA-Thr-2): tRNA-Thr [K14234]
  tRNA-Trp_(CCA) (tRNA-Trp): tRNA-Trp [K14235]
  tRNA-Tyr_(GTA) (tRNA-Tyr): tRNA-Tyr [K14236]
  tRNA-Val_(GAC) (tRNA-Val-2): tRNA-Val [K14237]
  tRNA-Val_(TAC) (tRNA-Val-3): tRNA-Val [K14237]
  tRNA-Val_(TAC) (tRNA-Val-1): tRNA-Val [K14237]
